AGORA2 Staphylococcus aureus M1007: Pentose and glucuronate interconversions
Organism: Staphylococcus aureus M1007
3 reactions and 3 genes.

- L-arabinitol + NADP+ ⇌ L-arabinose + H+ + NADPH in the cytosol. L-arabinitol:NADP oxidoreductase (EC 1.1.1.21), encoded by U51_RS16205 or U51_RS10080.
- L-Ribulose 5-phosphate ⇌ L-Xylulose 5-phosphate in the cytosol. L-ribulose-5-phosphate 3-epimerase (EC 5.1.3.22, 5.-.-.-), encoded by 1158707.3.1778_38.peg.
- H2O + 2 NAD+ + UDPglucose ⇌ 3 H+ + 2 NADH + UDP-D-glucuronate in the cytosol. UDPglucoseNAD+ oxidoreductase (EC 1.1.1.22), no gene assigned.

Genes: U51_RS16205, U51_RS10080, 1158707.3.1778_38.peg